One subsystem of Mergem of model_cgriseus translated to metanetx (mergem v1.1.0) (natJimenez/eukaryo_methods), a genome-scale metabolic model of an organism or community that the file does not name: 55 reactions and 31 genes.
The model file names no subsystems; reactions are grouped by the subsystem or pathway that their identifiers have in BiGG, VMH, KEGG or MetaCyc, so a group may be only a fragment of its pathway.

reaction | equation | compartment | EC | gene rule | PMID
(3R)-3-Hydroxydodecanoyl-[acyl-carrier protein] + NADP+ <=> 3-Oxododecanoyl-[acp] + NADPH + H+ | (3R)-3-Hydroxydodecanoyl-[acyl-carrier protein] + NADP+ <-> NADPH + H+ + 3-Oxododecanoyl-[acp] | mitochondria | 1.1.1.100 | EGW01375_1 | -
Decanoyl-[acp] + Malonyl-[acyl-carrier protein] <=> 3-Oxododecanoyl-[acp] + CO2 + Acyl-carrier protein | Decanoyl-[acp] + Malonyl-[acyl-carrier protein] <-> Acyl-carrier protein + CO2 + 3-Oxododecanoyl-[acp] | mitochondria | 2.3.1.179 | EGV92261_1 | -
Dodecanoyl-[acyl-carrier protein] + Malonyl-[acyl-carrier protein] <=> 3-Oxotetradecanoyl-[acp] + CO2 + Acyl-carrier protein | Malonyl-[acyl-carrier protein] + Dodecanoyl-[acyl-carrier protein] <-> Acyl-carrier protein + CO2 + 3-Oxotetradecanoyl-[acp] | mitochondria | 2.3.1.179 | EGV92261_1 | -
Hexadecanoyl-[acp] + Malonyl-[acyl-carrier protein] <=> 3-Oxostearoyl-[acp] + Acyl-carrier protein + CO2 | Malonyl-[acyl-carrier protein] + Hexadecanoyl-[acp] <-> Acyl-carrier protein + CO2 + 3-Oxostearoyl-[acp] | mitochondria | 2.3.1.179 | EGV92261_1 | -
3-Oxostearoyl-[acp] + NADPH + H+ <=> (3R)-3-Hydroxyoctadecanoyl-[acyl-carrier protein] + NADP+ | NADPH + 3-Oxostearoyl-[acp] + H+ <-> (3R)-3-Hydroxyoctadecanoyl-[acyl-carrier protein] + NADP+ | mitochondria | 1.1.1.100 | EGW01375_1 | -
Hexanoyl-[acp] + Malonyl-[acyl-carrier protein] <=> 3-Oxooctanoyl-[acp] + CO2 + Acyl-carrier protein | Malonyl-[acyl-carrier protein] + Hexanoyl-[acp] <-> Acyl-carrier protein + CO2 + 3-Oxooctanoyl-[acp] | mitochondria | 2.3.1.179 | EGV92261_1 | -
Butyryl-[acp] + Malonyl-[acyl-carrier protein] <=> 3-Oxohexanoyl-[acp] + CO2 + Acyl-carrier protein | Butyryl-[acp] + Malonyl-[acyl-carrier protein] <-> Acyl-carrier protein + CO2 + 3-Oxohexanoyl-[acp] | mitochondria | 2.3.1.179 | EGV92261_1 | -
Tetradecanoyl-[acp] + Malonyl-[acyl-carrier protein] <=> 3-Oxohexadecanoyl-[acp] + CO2 + Acyl-carrier protein | Malonyl-[acyl-carrier protein] + Tetradecanoyl-[acp] <-> Acyl-carrier protein + CO2 + 3-Oxohexadecanoyl-[acp] | mitochondria | 2.3.1.179 | EGV92261_1 | -
Octanoyl-[acp] + Malonyl-[acyl-carrier protein] <=> 3-Oxodecanoyl-[acp] + CO2 + Acyl-carrier protein | Malonyl-[acyl-carrier protein] + Octanoyl-[acp] <-> Acyl-carrier protein + CO2 + 3-Oxodecanoyl-[acp] | mitochondria | 2.3.1.179 | EGV92261_1 | -
Acetyl-[acyl-carrier protein] + Malonyl-[acyl-carrier protein] <=> Acetoacetyl-[acp] + CO2 + Acyl-carrier protein | Malonyl-[acyl-carrier protein] + Acetyl-[acyl-carrier protein] <-> Acetoacetyl-[acp] + Acyl-carrier protein + CO2 | mitochondria | 2.3.1.179 | EGV92261_1 | -
(3R)-3-Hydroxybutanoyl-[acyl-carrier protein] + NADP+ <=> Acetoacetyl-[acp] + NADPH + H+ | NADP+ + (3R)-3-Hydroxybutanoyl-[acyl-carrier protein] <-> Acetoacetyl-[acp] + NADPH + H+ | mitochondria | 1.1.1.100 | EGW01375_1 | -
Malonyl-CoA + Acyl-carrier protein <=> CoA + Malonyl-[acyl-carrier protein] | Acyl-carrier protein + Malonyl-CoA <-> Malonyl-[acyl-carrier protein] + CoA | mitochondria | 2.3.1.39 | EGW03320_1 | -
(3R)-3-Hydroxydecanoyl-[acyl-carrier protein] + NADP+ <=> 3-Oxodecanoyl-[acp] + NADPH | (3R)-3-Hydroxydecanoyl-[acyl-carrier protein] + NADP+ <-> NADPH + 3-Oxodecanoyl-[acp] | mitochondria | 1.1.1.100 | EGW01375_1 | -
(3R)-3-Hydroxypalmitoyl-[acyl-carrier protein] + NADP+ <=> 3-Oxohexadecanoyl-[acp] + NADPH + H+ | (3R)-3-Hydroxypalmitoyl-[acyl-carrier protein] + NADP+ <-> NADPH + H+ + 3-Oxohexadecanoyl-[acp] | mitochondria | 1.1.1.100 | EGW01375_1 | -
(3R)-3-Hydroxyhexanoyl-[acyl-carrier protein] + NADP+ <=> 3-Oxohexanoyl-[acp] + NADPH + H+ | (3R)-3-Hydroxyhexanoyl-[acyl-carrier protein] + NADP+ <-> NADPH + H+ + 3-Oxohexanoyl-[acp] | mitochondria | 1.1.1.100 | EGW01375_1 | -
(3R)-3-Hydroxyoctanoyl-[acyl-carrier protein] + NADP+ <=> 3-Oxooctanoyl-[acp] + NADPH + H+ | (3R)-3-Hydroxyoctanoyl-[acyl-carrier protein] + NADP+ <-> NADPH + 3-Oxooctanoyl-[acp] + H+ | mitochondria | 1.1.1.100 | EGW01375_1 | -
(3R)-3-Hydroxytetradecanoyl-[acyl-carrier protein] + NADP+ <=> 3-Oxotetradecanoyl-[acp] + NADPH + H+ | (3R)-3-Hydroxytetradecanoyl-[acyl-carrier protein] + NADP+ <-> NADPH + 3-Oxotetradecanoyl-[acp] + H+ | mitochondria | 1.1.1.100 | EGW01375_1 | -
ATP + Acetyl-CoA + HCO3- <=> ADP + Orthophosphate + Malonyl-CoA | ATP + HCO3- + Acetyl-CoA <-> ADP + Orthophosphate + Malonyl-CoA | cytoplasmic | 6.4.1.2 | EGV94920_1 or EGV97372_1 or EGW10621_1 | -
Malonyl-CoA + Acyl-carrier protein <=> CoA + Malonyl-[acyl-carrier protein] | Malonyl-CoA + Acyl-carrier protein <-> Malonyl-[acyl-carrier protein] + CoA | cytoplasmic | 2.3.1.85, 2.3.1.86 | - | -
Hexadecanoyl-[acp] + Malonyl-[acyl-carrier protein] <=> 3-Oxostearoyl-[acp] + Acyl-carrier protein + CO2 | Malonyl-[acyl-carrier protein] + Hexadecanoyl-[acp] <-> CO2 + 3-Oxostearoyl-[acp] + Acyl-carrier protein | cytoplasmic | 2.3.1.199, 2.3.1.179, 2.3.1.41 | EGV98249_1 or EGV92053_1 or EGW07637_1 or EGV95048_1 or EGW05073_1 or EGV92261_1 or EGW08122_1 or EGW10410_1 | -
3-Oxostearoyl-[acp] + NADPH + H+ <=> (3R)-3-Hydroxyoctadecanoyl-[acyl-carrier protein] + NADP+ | NADPH + 3-Oxostearoyl-[acp] + H+ <-> NADP+ + (3R)-3-Hydroxyoctadecanoyl-[acyl-carrier protein] | cytoplasmic | - | - | -
Decanoyl-[acp] + Malonyl-[acyl-carrier protein] <=> 3-Oxododecanoyl-[acp] + CO2 + Acyl-carrier protein | Malonyl-[acyl-carrier protein] + Decanoyl-[acp] <-> 3-Oxododecanoyl-[acp] + CO2 + Acyl-carrier protein | cytoplasmic | 2.3.1.85, 2.3.1.86, 2.3.1.179, 2.3.1.41 | EGV92261_1 | -
Acetyl-[acyl-carrier protein] + Malonyl-[acyl-carrier protein] <=> Acetoacetyl-[acp] + CO2 + Acyl-carrier protein | Malonyl-[acyl-carrier protein] + Acetyl-[acyl-carrier protein] <-> CO2 + Acetoacetyl-[acp] + Acyl-carrier protein | cytoplasmic | 2.3.1.85, 2.3.1.86, 2.3.1.179, 2.3.1.41 | EGV92261_1 | -
(3R)-3-Hydroxybutanoyl-[acyl-carrier protein] + NADP+ <=> Acetoacetyl-[acp] + NADPH + H+ | NADP+ + (3R)-3-Hydroxybutanoyl-[acyl-carrier protein] <-> NADPH + Acetoacetyl-[acp] + H+ | cytoplasmic | 2.3.1.85, 2.3.1.86 | - | -
Octanoyl-[acp] + Malonyl-[acyl-carrier protein] <=> 3-Oxodecanoyl-[acp] + CO2 + Acyl-carrier protein | Malonyl-[acyl-carrier protein] + Octanoyl-[acp] <-> 3-Oxodecanoyl-[acp] + CO2 + Acyl-carrier protein | cytoplasmic | 2.3.1.85, 2.3.1.86, 2.3.1.179, 2.3.1.41 | EGV92261_1 | -
Hexanoyl-[acp] + Malonyl-[acyl-carrier protein] <=> 3-Oxooctanoyl-[acp] + CO2 + Acyl-carrier protein | Hexanoyl-[acp] + Malonyl-[acyl-carrier protein] <-> 3-Oxooctanoyl-[acp] + CO2 + Acyl-carrier protein | cytoplasmic | 2.3.1.85, 2.3.1.86, 2.3.1.179, 2.3.1.41 | EGV92261_1 | -
Butyryl-[acp] + Malonyl-[acyl-carrier protein] <=> 3-Oxohexanoyl-[acp] + CO2 + Acyl-carrier protein | Malonyl-[acyl-carrier protein] + Butyryl-[acp] <-> CO2 + 3-Oxohexanoyl-[acp] + Acyl-carrier protein | cytoplasmic | 2.3.1.85, 2.3.1.86, 2.3.1.179, 2.3.1.41 | EGV92261_1 | -
Tetradecanoyl-[acp] + Malonyl-[acyl-carrier protein] <=> 3-Oxohexadecanoyl-[acp] + CO2 + Acyl-carrier protein | Malonyl-[acyl-carrier protein] + Tetradecanoyl-[acp] <-> CO2 + 3-Oxohexadecanoyl-[acp] + Acyl-carrier protein | cytoplasmic | 2.3.1.85, 2.3.1.86, 2.3.1.179, 2.3.1.41 | EGV92261_1 | -
Dodecanoyl-[acyl-carrier protein] + Malonyl-[acyl-carrier protein] <=> 3-Oxotetradecanoyl-[acp] + CO2 + Acyl-carrier protein | Malonyl-[acyl-carrier protein] + Dodecanoyl-[acyl-carrier protein] <-> 3-Oxotetradecanoyl-[acp] + CO2 + Acyl-carrier protein | cytoplasmic | 2.3.1.85, 2.3.1.86, 2.3.1.179, 2.3.1.41 | EGV92261_1 | -
(3R)-3-Hydroxytetradecanoyl-[acyl-carrier protein] + NADP+ <=> 3-Oxotetradecanoyl-[acp] + NADPH + H+ | NADP+ + (3R)-3-Hydroxytetradecanoyl-[acyl-carrier protein] <-> NADPH + 3-Oxotetradecanoyl-[acp] + H+ | cytoplasmic | 2.3.1.85, 2.3.1.86 | - | -
(3R)-3-Hydroxypalmitoyl-[acyl-carrier protein] + NADP+ <=> 3-Oxohexadecanoyl-[acp] + NADPH + H+ | (3R)-3-Hydroxypalmitoyl-[acyl-carrier protein] + NADP+ <-> NADPH + 3-Oxohexadecanoyl-[acp] + H+ | cytoplasmic | 2.3.1.85, 2.3.1.86 | - | -
(3R)-3-Hydroxyhexanoyl-[acyl-carrier protein] + NADP+ <=> 3-Oxohexanoyl-[acp] + NADPH + H+ | NADP+ + (3R)-3-Hydroxyhexanoyl-[acyl-carrier protein] <-> NADPH + 3-Oxohexanoyl-[acp] + H+ | cytoplasmic | 2.3.1.85, 2.3.1.86 | - | -
(3R)-3-Hydroxyoctanoyl-[acyl-carrier protein] + NADP+ <=> 3-Oxooctanoyl-[acp] + NADPH + H+ | NADP+ + (3R)-3-Hydroxyoctanoyl-[acyl-carrier protein] <-> 3-Oxooctanoyl-[acp] + NADPH + H+ | cytoplasmic | 2.3.1.85, 2.3.1.86 | - | -
(3R)-3-Hydroxydecanoyl-[acyl-carrier protein] + NADP+ <=> 3-Oxodecanoyl-[acp] + NADPH | NADP+ + (3R)-3-Hydroxydecanoyl-[acyl-carrier protein] <-> NADPH + 3-Oxodecanoyl-[acp] | cytoplasmic | 2.3.1.85, 2.3.1.86 | - | -
(3R)-3-Hydroxydodecanoyl-[acyl-carrier protein] + NADP+ <=> 3-Oxododecanoyl-[acp] + NADPH + H+ | NADP+ + (3R)-3-Hydroxydodecanoyl-[acyl-carrier protein] <-> NADPH + 3-Oxododecanoyl-[acp] + H+ | cytoplasmic | 2.3.1.85, 2.3.1.86 | - | -
Hexanoyl-[acp] + NADP+ <=> trans-Hex-2-enoyl-[acp] + NADPH + H+ | Hexanoyl-[acp] + NADP+ <-> NADPH + H+ + trans-Hex-2-enoyl-[acp] | mitochondria | 1.3.1.104 | EGW01147_1 | -
ATP + Acetyl-CoA + HCO3- <=> ADP + Orthophosphate + Malonyl-CoA | ATP + HCO3- + Acetyl-CoA <-> ADP + Malonyl-CoA + Orthophosphate | mitochondria | 6.4.1.2 | EGV94920_1 or EGV97372_1 or EGW10621_1 | -
Dodecanoyl-[acyl-carrier protein] + NADP+ <=> trans-Dodec-2-enoyl-[acp] + NADPH + H+ | Dodecanoyl-[acyl-carrier protein] + NADP+ <-> NADPH + H+ + trans-Dodec-2-enoyl-[acp] | mitochondria | 1.3.1.104 | EGW01147_1 | -
ATP + Hexadecanoic acid + CoA <=> AMP + Palmitoyl-CoA + Diphosphate | ATP + Hexadecanoic acid + CoA <-> Palmitoyl-CoA + Diphosphate + AMP | peroxisome | 6.2.1.3 | EGW04830_1 or EGW04828_1 or EGW03749_1 or EGV98135_1 or EGV94850_1 or EGV92075_1 or EGW00180_1 or EGW06764_1 or EGV97479_1 or EGW08818_1 or EGV93737_1 or EGV97477_1 or EGW04996_1 or EGW13805_1 or EGW09791_1 or EGW09792_1 or EGW13058_1 | -
Tetradecanoyl-[acp] + NADP+ <=> trans-Tetradec-2-enoyl-[acp] + NADPH + H+ | NADP+ + Tetradecanoyl-[acp] <-> trans-Tetradec-2-enoyl-[acp] + NADPH + H+ | cytoplasmic | 2.3.1.85, 1.3.1.10, 1.3.1.39, 2.3.1.86 | - | -
Tetradecanoyl-[acp] + NADP+ <=> trans-Tetradec-2-enoyl-[acp] + NADPH + H+ | Tetradecanoyl-[acp] + NADP+ <-> NADPH + trans-Tetradec-2-enoyl-[acp] + H+ | mitochondria | 1.3.1.104 | EGW01147_1 | -
Octanoyl-[acp] + NADP+ <=> trans-Oct-2-enoyl-[acp] + NADPH + H+ | NADP+ + Octanoyl-[acp] <-> trans-Oct-2-enoyl-[acp] + NADPH + H+ | cytoplasmic | 2.3.1.85, 1.3.1.10, 1.3.1.39, 2.3.1.86 | - | -
Hexadecanoyl-[acp] + NADP+ <=> trans-Hexadec-2-enoyl-[acp] + NADPH + H+ | NADP+ + Hexadecanoyl-[acp] <-> NADPH + trans-Hexadec-2-enoyl-[acp] + H+ | cytoplasmic | 2.3.1.85, 1.3.1.10, 1.3.1.39, 2.3.1.86 | - | -
ATP + Hexadecanoic acid + CoA <=> AMP + Palmitoyl-CoA + Diphosphate | CoA + Hexadecanoic acid + ATP <-> Diphosphate + AMP + Palmitoyl-CoA | nuclear | 6.2.1.3 | EGV97479_1 or EGV92075_1 or EGW03749_1 or EGV97477_1 or EGW13805_1 or EGW04996_1 or EGW06764_1 or EGV93737_1 or EGW04830_1 or EGW04828_1 or EGW09792_1 or EGW00180_1 or EGW13058_1 or EGV98135_1 or EGW08818_1 or EGV94850_1 or EGW09791_1 | -
Butyryl-[acp] + NADP+ <=> But-2-enoyl-[acyl-carrier protein] + NADPH + H+ | NADP+ + Butyryl-[acp] <-> But-2-enoyl-[acyl-carrier protein] + NADPH + H+ | cytoplasmic | 2.3.1.85, 1.3.1.10, 1.3.1.39, 2.3.1.86 | - | -
Hexanoyl-[acp] + NADP+ <=> trans-Hex-2-enoyl-[acp] + NADPH + H+ | Hexanoyl-[acp] + NADP+ <-> NADPH + trans-Hex-2-enoyl-[acp] + H+ | cytoplasmic | 2.3.1.85, 1.3.1.10, 1.3.1.39, 2.3.1.86 | - | -
Dodecanoyl-[acyl-carrier protein] + NADP+ <=> trans-Dodec-2-enoyl-[acp] + NADPH + H+ | NADP+ + Dodecanoyl-[acyl-carrier protein] <-> trans-Dodec-2-enoyl-[acp] + NADPH + H+ | cytoplasmic | 2.3.1.85, 1.3.1.10, 1.3.1.39, 2.3.1.86 | - | -
Hexadecanoyl-[acp] + NADP+ <=> trans-Hexadec-2-enoyl-[acp] + NADPH + H+ | Hexadecanoyl-[acp] + NADP+ <-> NADPH + trans-Hexadec-2-enoyl-[acp] + H+ | mitochondria | 1.3.1.104 | EGW01147_1 | -
Butyryl-[acp] + NADP+ <=> But-2-enoyl-[acyl-carrier protein] + NADPH + H+ | Butyryl-[acp] + NADP+ <-> NADPH + But-2-enoyl-[acyl-carrier protein] + H+ | mitochondria | 1.3.1.104 | EGW01147_1 | -
Decanoyl-[acp] + NADP+ <=> trans-Dec-2-enoyl-[acp] + NADPH + H+ | Decanoyl-[acp] + NADP+ <-> NADPH + H+ + trans-Dec-2-enoyl-[acp] | mitochondria | 1.3.1.104 | EGW01147_1 | -
ATP + Hexadecanoic acid + CoA <=> AMP + Palmitoyl-CoA + Diphosphate | ATP + Hexadecanoic acid + CoA <-> AMP + Diphosphate + Palmitoyl-CoA | vacuole | 6.2.1.3 | EGW04830_1 or EGV97479_1 or EGV98135_1 or EGW06764_1 or EGV94850_1 or EGW09791_1 or EGW03749_1 or EGW08818_1 or EGW13805_1 or EGW04996_1 or EGW09792_1 or EGV97477_1 or EGW13058_1 or EGW00180_1 or EGV92075_1 or EGW04828_1 or EGV93737_1 | -
Decanoyl-[acp] + NADP+ <=> trans-Dec-2-enoyl-[acp] + NADPH + H+ | NADP+ + Decanoyl-[acp] <-> NADPH + trans-Dec-2-enoyl-[acp] + H+ | cytoplasmic | 2.3.1.85, 1.3.1.10, 1.3.1.39, 2.3.1.86 | - | -
ATP + Hexadecanoic acid + CoA <=> AMP + Palmitoyl-CoA + Diphosphate | CoA + Hexadecanoic acid + ATP <-> Diphosphate + Palmitoyl-CoA + AMP | cytoplasmic | 6.2.1.3 | EGV93737_1 or EGW08818_1 or EGW00180_1 or EGW09791_1 or EGW13058_1 or EGW03749_1 or EGW13805_1 or EGV97477_1 or EGW04996_1 or EGW09792_1 or EGW04830_1 or EGW06764_1 or EGV97479_1 or EGW04828_1 or EGV98135_1 or EGV92075_1 or EGV94850_1 | -
Octanoyl-[acp] + NADP+ <=> trans-Oct-2-enoyl-[acp] + NADPH + H+ | Octanoyl-[acp] + NADP+ <-> NADPH + trans-Oct-2-enoyl-[acp] + H+ | mitochondria | 1.3.1.104 | EGW01147_1 | -
ATP + Hexadecanoic acid + CoA <=> AMP + Palmitoyl-CoA + Diphosphate | ATP + CoA + Hexadecanoic acid <-> Diphosphate + Palmitoyl-CoA + AMP | mitochondria | 6.2.1.3 | EGW08818_1 or EGV98135_1 or EGW13058_1 or EGV93737_1 or EGW09792_1 or EGV97477_1 or EGW04830_1 or EGV92075_1 or EGW03749_1 or EGW13805_1 or EGW04828_1 or EGW00180_1 or EGV94850_1 or EGW04996_1 or EGW09791_1 or EGV97479_1 or EGW06764_1 | -

Genes: EGW01375_1, EGV92261_1, EGV94920_1, EGV97372_1, EGW10621_1, EGW01147_1, EGW04830_1, EGW04828_1, EGW03749_1, EGV98135_1, EGV94850_1, EGV92075_1, EGW00180_1, EGW06764_1, EGV97479_1, EGW08818_1, EGV93737_1, EGV97477_1, EGW04996_1, EGW13805_1, EGW09791_1, EGW09792_1, EGW13058_1, EGV98249_1, EGV92053_1, EGW07637_1, EGV95048_1, EGW05073_1, EGW08122_1, EGW10410_1, EGW03320_1

Subsystem: Fatty acid biosynthesis